A KEGG organism pathway
Organism: Bacillus velezensis UCMB5036 (Prokaryotes > Bacteria > Bacilli > Bacillus)
Derived from the reference map by orthology, which does not show that the pathway is active here.

Reaction sequence 1 (genes listed for only part of it):
Step 1: L-Glutamate => 4-Aminobutanoate. Reaction R00261. No gene is listed for this step.
Step 2: 4-Aminobutanoate <=> Succinate semialdehyde. 4-Aminobutanoate + 2-Oxoglutarate <=> Succinate semialdehyde + L-Glutamate (R01648, EC 2.6.1.19). Catalysed by 4-aminobutyrate aminotransferase / (S)-3-amino-2-methylpropionate transaminase / 5-aminovalerate transaminase: gabT (BAM5036_0374).
Step 3: Succinate semialdehyde => Succinate. Succinate semialdehyde + NAD+ + H2O <=> Succinate + NADH + H+ (R00713, EC 1.2.1.16). Catalysed by succinate-semialdehyde dehydrogenase / glutarate-semialdehyde dehydrogenase: gabD (BAM5036_0375). Alternatively: Succinate semialdehyde + NADP+ + H2O <=> Succinate + NADPH + H+ (R00714, EC 1.2.1.16, 1.2.1.79). Catalysed by succinate-semialdehyde dehydrogenase / glutarate-semialdehyde dehydrogenase: gabD.

Further reactions:
- L-Glutamate <=> Ammonia + 2-Oxoglutarate. L-Glutamate + NAD+ + H2O <=> 2-Oxoglutarate + Ammonia + NADH + H+ (R00243, EC 1.4.1.2). Catalysed by glutamate dehydrogenase: gudB (BAM5036_2038), rocG (BAM5036_3429).
- L-Glutamate <=> Ammonia + 2-Oxoglutarate. L-Glutamate + NADP+ + H2O <=> 2-Oxoglutarate + Ammonia + NADPH + H+ (R00248, EC 1.4.1.13). Catalysed by glutamate synthase (NADPH) large chain: gltA (BAM5036_1797); glutamate synthase (NADPH) small chain: gltB (BAM5036_1796).
- L-Glutamine + 2-Oxoglutarate => L-Glutamate. 2 L-Glutamate + NADP+ <=> L-Glutamine + 2-Oxoglutarate + NADPH + H+ (R00114, EC 1.4.1.13). Catalysed by glutamate synthase (NADPH) large chain: gltA; glutamate synthase (NADPH) small chain: gltB.
- L-Glutamate => L-Glutamine. ATP + L-Glutamate + Ammonia <=> ADP + Orthophosphate + L-Glutamine (R00253, EC 6.3.1.2). Catalysed by glutamine synthetase: glnA (BAM5036_1670).
- L-Glutamine => Ammonia + L-Glutamate. L-Glutamine + H2O <=> L-Glutamate + Ammonia (R00256, EC 3.5.1.2, 6.3.5.5). Catalysed by glutaminase: glsA (BAM5036_0235), glsB (BAM5036_1405); carbamoyl-phosphate synthase large subunit: carB (BAM5036_1024), pyrAB (BAM5036_1471); carbamoyl-phosphate synthase small subunit: carA (BAM5036_1023), pyrAA (BAM5036_1470); phosphoribosylformylglycinamidine synthase subunit PurQ / glutaminase: purQ (BAM5036_0610).
- L-Glutamine => Carbamoyl phosphate. 2 ATP + L-Glutamine + HCO3- + H2O <=> 2 ADP + Orthophosphate + L-Glutamate + Carbamoyl phosphate (R00575, EC 6.3.5.5). Catalysed by carbamoyl-phosphate synthase large subunit: carB, pyrAB; carbamoyl-phosphate synthase small subunit: carA, pyrAA.
- 2-Oxoglutaramate => 2-Oxoglutarate. 2-Oxoglutaramate + H2O <=> 2-Oxoglutarate + Ammonia (R00269, EC 3.5.1.3). Catalysed by omega-amidase: mtnU (BAM5036_1271).
- L-Glutamine => D-Glucosamine 6-phosphate. L-Glutamine + D-Fructose 6-phosphate <=> L-Glutamate + D-Glucosamine 6-phosphate (R00768, EC 2.6.1.16). Catalysed by glutamine---fructose-6-phosphate transaminase (isomerizing): glmS (BAM5036_0185).
- L-Glutamine => 5-Phosphoribosylamine. 5-Phosphoribosylamine + Diphosphate + L-Glutamate <=> L-Glutamine + 5-Phospho-alpha-D-ribose 1-diphosphate + H2O (R01072, EC 2.4.2.14). Catalysed by amidophosphoribosyltransferase: purF (BAM5036_0612).
- (S)-1-Pyrroline-5-carboxylate <=> L-Glutamate. (S)-1-Pyrroline-5-carboxylate + NAD+ + 2 H2O <=> L-Glutamate + NADH + H+ (R00707, EC 1.2.1.88). Catalysed by 1-pyrroline-5-carboxylate dehydrogenase: putC (BAM5036_0304), rocA (BAM5036_3428).
- (S)-1-Pyrroline-5-carboxylate <=> L-Glutamate. (S)-1-Pyrroline-5-carboxylate + NADP+ + 2 H2O <=> L-Glutamate + NADPH + H+ (R00708, EC 1.2.1.88). Catalysed by 1-pyrroline-5-carboxylate dehydrogenase: putC, rocA.
- Pyruvate => L-Alanine. L-Alanine + NAD+ + H2O <=> Pyruvate + Ammonia + NADH + H+ (R00396, EC 1.4.1.1). Catalysed by alanine dehydrogenase: ald (BAM5036_2814).
- 2-Oxosuccinamate => Oxaloacetate. 2-Oxosuccinamate + H2O <=> Oxaloacetate + Ammonia (R00348, EC 3.5.1.3). Catalysed by omega-amidase: mtnU.
- L-Aspartate <=> Oxaloacetate. L-Aspartate + 2-Oxoglutarate <=> Oxaloacetate + L-Glutamate (R00355, EC 2.6.1.1). Catalysed by aspartate aminotransferase: aspB (BAM5036_1979); aspartate aminotransferase: yhdR (BAM5036_0882).
- L-Aspartate => Oxaloacetate. L-Aspartate + H2O + Oxygen <=> Oxaloacetate + Ammonia + Hydrogen peroxide (R00357, EC 1.4.3.16). Catalysed by L-aspartate oxidase: nadB (BAM5036_2433).
- L-Asparagine => L-Aspartate. L-Asparagine + H2O <=> L-Aspartate + Ammonia (R00485, EC 3.5.1.1). Catalysed by L-asparaginase: ansZ (BAM5036_0255), ansA (BAM5036_2096).
- L-Aspartate => Fumarate. L-Aspartate <=> Fumarate + Ammonia (R00490, EC 4.3.1.1). Catalysed by aspartate ammonia-lyase: ansB (BAM5036_2095).
- L-Aspartate <=> L-Asparagine. ATP + L-Aspartate + L-Glutamine + H2O <=> AMP + Diphosphate + L-Asparagine + L-Glutamate (R00578, EC 6.3.5.4). Catalysed by asparagine synthase (glutamine-hydrolysing): asnO (BAM5036_0995), asnB (BAM5036_2689).
- L-Aspartate => N6-(1,2-Dicarboxyethyl)-AMP. GTP + IMP + L-Aspartate <=> GDP + Orthophosphate + N6-(1,2-Dicarboxyethyl)-AMP (R01135, EC 6.3.4.4). Catalysed by adenylosuccinate synthase: purA (BAM5036_3662).
- N6-(1,2-Dicarboxyethyl)-AMP => Fumarate. N6-(1,2-Dicarboxyethyl)-AMP <=> Fumarate + AMP (R01083, EC 4.3.2.2). Catalysed by adenylosuccinate lyase: purB (BAM5036_0607).
- L-Aspartate => N-Carbamoyl-L-aspartate. Carbamoyl phosphate + L-Aspartate <=> Orthophosphate + N-Carbamoyl-L-aspartate (R01397, EC 2.1.3.2). Catalysed by aspartate carbamoyltransferase catalytic subunit: pyrB (BAM5036_1468).
- L-Aspartate => N-(L-Arginino)succinate. ATP + L-Citrulline + L-Aspartate <=> AMP + Diphosphate + N-(L-Arginino)succinate (R01954, EC 6.3.4.5). Catalysed by argininosuccinate synthase: argG (BAM5036_2579).
- N-(L-Arginino)succinate => Fumarate. N-(L-Arginino)succinate <=> Fumarate + L-Arginine (R01086, EC 4.3.2.1). Catalysed by argininosuccinate lyase: argH (BAM5036_2578).

This pathway is Alanine, aspartate and glutamate metabolism - Bacillus velezensis UCMB5036.
KEGG pathway baml00250
Class: Metabolism > Amino acid metabolism
